One subsystem of metaCyc (sthiele/pyasp), a genome-scale metabolic model of an organism or community that the file does not name: 3 reactions.
The model file names no subsystems; reactions are grouped by the subsystem or pathway that their identifiers have in BiGG, VMH, KEGG or MetaCyc, so a group may be only a fragment of its pathway.

reaction | equation | compartment | EC | gene rule | PMID
RXN-8925 | vanillin: C8H8O3 + an aminated amine donor: <=> vanillylamine: C8H12NO2 + a deaminated amine donor: | CCO-CYTOSOL | - | - | -
R09091 | vanillylamine: C8H12NO2 + 8-methylnonenoate: C10H17O2 <=> capsaicin: C18H27NO3 + H2O: H2O | CCO-CYTOSOL | - | - | -
RXN-8926 | 2 a malonyl-[acp]: C3H3O3a holo-[acp] + isobutyryl-CoA: C25H38N7O17P3S + 3 H2O: H2O <=> 8-methylnonenoate: C10H17O2 + 2 a holo-[acp]: C14H25N3O8a holo-[acp]2PS + coenzyme A: C21H32N7O16P3S + 4 oxygen: O2 | CCO-CYTOSOL | - | - | -

Subsystem: capsaicin biosynthesis